m1GEM (ssbio/Alveolar-Macrophage): Chondroitin / heparan sulfate biosynthesis
Organism: Homo sapiens
43 reactions and 34 genes.

- [protein]-L-serine + UDP-xylose → H+ + UDP + Xyl-L-Ser-[protein] in the endoplasmic reticulum. MAR07200 (EC 2.4.2.26), encoded by XYLT2 or XYLT1.
- UDP-galactose + Xyl-L-Ser-[protein] → Gal-Xyl-L-Ser-[protein] + H+ + UDP in the Golgi apparatus. MAR07202 (EC 2.4.1.133), encoded by B4GALT7.
- Gal-Xyl-L-Ser-[protein] + UDP-galactose → Gal2-Xyl-L-Ser-[protein] + H+ + UDP in the Golgi apparatus. MAR07203 (EC 2.4.1.134), encoded by B3GALT6.
- Gal2-Xyl-L-Ser-[protein] + UDP-glucuronate → 3-beta-D-glucuronosyl-3-beta-D-galactosyl-4-beta-D-galactosyl-O-beta-D-xylosylprotein + H+ + UDP in the Golgi apparatus. MAR07205 (EC 2.4.1.135), encoded by B3GAT1 or B3GAT3.
- 3-beta-D-glucuronosyl-3-beta-D-galactosyl-4-beta-D-galactosyl-O-beta-D-xylosylprotein + UDP-N-acetyl-D-galactosamine → chondroitin sulfate precursor (GalNAc-GlcA-(Gal)2-Xyl-L-Ser (protein)) + H+ + UDP in the Golgi apparatus. MAR07206 (EC 2.4.1.174), encoded by CSGALNACT1 or CSGALNACT2.
- chondroitin sulfate precursor (GalNAc-GlcA-(Gal)2-Xyl-L-Ser (protein)) + 2 PAPS → chondroitin sulfate A (GalNAc4S-GlcA), B (IdoA2S-GalNAc4S), and E (GalNAc4,6diS-GlcA), precursor 1 + 2 H+ + 2 PAP in the Golgi apparatus. MAR07491 (EC 2.8.2.5, 2.8.2.35), encoded by CHST12 or CHST11.
- chondroitin sulfate A (GalNAc4S-GlcA), B (IdoA2S-GalNAc4S), and E (GalNAc4,6diS-GlcA), precursor 1 + 2 PAPS → chondroitin sulfate E (GalNAc4,6diS-GlcA), precursor 2 + 2 H+ + 2 PAP in the Golgi apparatus. MAR07492 (EC 2.8.2.17), encoded by CHST7.
- chondroitin sulfate E (GalNAc4,6diS-GlcA), precursor 2 + UDP-glucuronate → chondroitin sulfate E (GalNAc4,6diS-GlcA), precursor 3 + H+ + UDP in the Golgi apparatus. MAR07493 (EC 2.4.1.175, 2.4.1.226), encoded by CHPF2 or CHPF or CHSY1.
- chondroitin sulfate E (GalNAc4,6diS-GlcA), precursor 3 + UDP-N-acetylglucosamine → chondroitin sulfate E (GalNAc4,6diS-GlcA), precursor 4 + H+ + UDP in the Golgi apparatus. MAR07494 (EC 2.4.1.226), encoded by CHPF or CHSY1 or CSGALNACT1 or CSGALNACT2.
- chondroitin sulfate E (GalNAc4,6diS-GlcA), precursor 4 + PAPS → chondroitin sulfate E (GalNAc4,6diS-GlcA), precursor 5a + H+ + PAP in the Golgi apparatus. MAR07551, encoded by CHST12 or CHST11.
- chondroitin sulfate E (GalNAc4,6diS-GlcA), precursor 5a + PAPS → chondroitin sulfate E (GalNAc4,6diS-GlcA) proteoglycan + H+ + PAP in the Golgi apparatus. MAR07553 (EC 2.8.2.17), encoded by CHST7.
- chondroitin sulfate E (GalNAc4,6diS-GlcA), precursor 4 + PAPS → chondroitin sulfate E (GalNAc4,6diS-GlcA), precursor 5b + H+ + PAP in the Golgi apparatus. MAR07552 (EC 2.8.2.17, 2.8.2.33), encoded by CHST3 or CHST7 or CHST15.
- chondroitin sulfate A (GalNAc4S-GlcA), B (IdoA2S-GalNAc4S), and E (GalNAc4,6diS-GlcA), precursor 1 + UDP-glucuronate → chondroitin sulfate A (GalNAc4S-GlcA) and B (IdoA2S-GalNAc4S), precursor 2 + H+ + UDP in the Golgi apparatus. MAR07495 (EC 2.4.1.175, 2.4.1.226), encoded by CHPF2 or CHPF or CHSY1.
- chondroitin sulfate A (GalNAc4S-GlcA) and B (IdoA2S-GalNAc4S), precursor 2 + UDP-N-acetylglucosamine → chondroitin sulfate A (GalNAc4S-GlcA) and B (IdoA2S-GalNAc4S), precursor 3 + H+ + UDP in the Golgi apparatus. MAR07496 (EC 2.4.1.226), encoded by CHPF or CHSY1 or CSGALNACT1 or CSGALNACT2.
- chondroitin sulfate A (GalNAc4S-GlcA) and B (IdoA2S-GalNAc4S), precursor 3 → chondroitin sulfate B (IdoA2S-GalNAc4S), precursor 4 in the Golgi apparatus. MAR07497, no gene assigned.
- chondroitin sulfate B (IdoA2S-GalNAc4S), precursor 4 + PAPS → chondroitin sulfate B (IdoA2S-GalNAc4s), precursor 5 + H+ + PAP in the Golgi apparatus. MAR07509 (EC 2.8.2.5, 2.8.2.35), encoded by CHST12 or CHST11.
- chondroitin sulfate B (IdoA2S-GalNAc4s), precursor 5 + PAPS → chondroitin sulfate B - dermatan sulfate (IdoA2S-GalNAc4S) proteoglycan + H+ + PAP in the Golgi apparatus. MAR07510 (EC 5.1.3.19, 2.8.2.-), encoded by DSE or UST.
- chondroitin sulfate A (GalNAc4S-GlcA) and B (IdoA2S-GalNAc4S), precursor 3 + PAPS → chondroitin sulfate A (GalNAc4S-GlcA) proteoglycan + H+ + PAP in the Golgi apparatus. MAR07498, encoded by CHST12 or CHST11.
- chondroitin sulfate precursor (GalNAc-GlcA-(Gal)2-Xyl-L-Ser (protein)) + 2 PAPS → chondroitin sulfate C (GalNAc6S-GlcA) and D (GlcNAc6S-GlcA2S), precursor 1 + 2 H+ + 2 PAP in the Golgi apparatus. MAR07519 (EC 2.8.2.17, 2.8.2.33), encoded by CHST3 or CHST7 or CHST15.
- chondroitin sulfate C (GalNAc6S-GlcA) and D (GlcNAc6S-GlcA2S), precursor 1 + UDP-glucuronate → chondroitin sulfate C (GalNAc6S-GlcA), precursor 2 + H+ + UDP in the Golgi apparatus. MAR07520 (EC 2.4.1.175, 2.4.1.226), encoded by CHPF2 or CHPF or CHSY1.
- chondroitin sulfate C (GalNAc6S-GlcA), precursor 2 + UDP-N-acetylglucosamine → chondroitin sulfate C (GalNAc6S-GlcA), precursor 3 + H+ + UDP in the Golgi apparatus. MAR07521 (EC 2.4.1.226), encoded by CHPF or CHSY1 or CSGALNACT1 or CSGALNACT2.
- chondroitin sulfate C (GalNAc6S-GlcA), precursor 3 + PAPS → chondroitin sulfate C (GalNAc6S-GlcA) proteoglycan + H+ + PAP in the Golgi apparatus. MAR07522 (EC 2.8.2.17, 2.8.2.33), encoded by CHST3 or CHST7 or CHST15.
- chondroitin sulfate C (GalNAc6S-GlcA) and D (GlcNAc6S-GlcA2S), precursor 1 + PAPS → chondroitin sulfate D (GlcNAc6S-GlcA2S) precursor 2 + H+ + PAP in the Golgi apparatus. MAR07534 (EC 2.8.2.-), encoded by UST.
- chondroitin sulfate D (GlcNAc6S-GlcA2S) precursor 2 + UDP-glucuronate → chondroitin sulfate D (GlcNAc6S-GlcA2S), precursor 3 + H+ + UDP in the Golgi apparatus. MAR07535 (EC 2.4.1.175, 2.4.1.226), encoded by CHPF2 or CHPF or CHSY1.
- chondroitin sulfate D (GlcNAc6S-GlcA2S), precursor 3 + UDP-N-acetylglucosamine → chondroitin sulfate D (GlcNAc6S-GlcA2S), precursor 4 + H+ + UDP in the Golgi apparatus. MAR07536 (EC 2.4.1.226), encoded by CHPF or CHSY1 or CSGALNACT1 or CSGALNACT2.
- chondroitin sulfate D (GlcNAc6S-GlcA2S), precursor 4 + PAPS → chondroitin sulfate D (GlcNAc6S-GlcA2S), precursor 5 + H+ + PAP in the Golgi apparatus. MAR07537 (EC 2.8.2.17, 2.8.2.33), encoded by CHST3 or CHST7 or CHST15.
- chondroitin sulfate D (GlcNAc6S-GlcA2S), precursor 5 + PAPS → chondroitin sulfate D (GlcNAc6S-GlcA2S) proteoglycan + H+ + PAP in the Golgi apparatus. MAR07538 (EC 2.8.2.-), encoded by UST.
- 3-beta-D-glucuronosyl-3-beta-D-galactosyl-4-beta-D-galactosyl-O-beta-D-xylosylprotein + UDP-N-acetylglucosamine → H+ + heparan sulfate, precursor 1 + UDP in the Golgi apparatus. MAR07207 (EC 2.4.1.223), encoded by EXTL3 or EXTL2.
- heparan sulfate, precursor 1 + UDP-glucuronate → H+ + heparan sulfate, precursor 2 + UDP in the Golgi apparatus. MAR07208 (EC 2.4.1.224, 2.4.1.225), encoded by EXT2 and EXT1.
- heparan sulfate, precursor 2 + UDP-N-acetylglucosamine → H+ + heparan sulfate, precursor 3 + UDP in the Golgi apparatus. MAR07209 (EC 2.4.1.223, 2.4.1.224, 2.4.1.225), encoded by (EXT2 and EXT1) or EXTL3 or EXTL1.
- heparan sulfate, precursor 3 + UDP-glucuronate → H+ + heparan sulfate, precursor 4 + UDP in the Golgi apparatus. MAR07210 (EC 2.4.1.224, 2.4.1.225), encoded by EXT2 and EXT1.
- heparan sulfate, precursor 4 + UDP-N-acetylglucosamine → H+ + heparan sulfate, precursor 5 + UDP in the Golgi apparatus. MAR07211 (EC 2.4.1.223, 2.4.1.224, 2.4.1.225), encoded by (EXT2 and EXT1) or EXTL3 or EXTL1.
- heparan sulfate, precursor 5 + UDP-glucuronate → H+ + heparan sulfate, precursor 6 + UDP in the Golgi apparatus. MAR07212 (EC 2.4.1.224, 2.4.1.225), encoded by EXT2 and EXT1.
- heparan sulfate, precursor 6 + UDP-N-acetylglucosamine → H+ + heparan sulfate, precursor 7 + UDP in the Golgi apparatus. MAR07213 (EC 2.4.1.223, 2.4.1.224, 2.4.1.225), encoded by (EXT2 and EXT1) or EXTL3 or EXTL1.
- heparan sulfate, precursor 7 + UDP-glucuronate → H+ + heparan sulfate, precursor 8 + UDP in the Golgi apparatus. MAR07214 (EC 2.4.1.224, 2.4.1.225), encoded by EXT2 and EXT1.
- heparan sulfate, precursor 8 + UDP-N-acetylglucosamine → H+ + heparan sulfate, precursor 9 + UDP in the Golgi apparatus. MAR07215 (EC 2.4.1.223, 2.4.1.224, 2.4.1.225), encoded by (EXT2 and EXT1) or EXTL3 or EXTL1.
- 4 H2O + heparan sulfate, precursor 9 + 4 PAPS → 4 acetate + 4 H+ + heparan sulfate, precursor 10 + 4 PAP in the Golgi apparatus. MAR07216 (EC 2.8.2.8), encoded by NDST1 or NDST4 or NDST3 or NDST2.
- heparan sulfate, precursor 10 → heparan sulfate, precursor 11 in the Golgi apparatus. heparosan-N-sulfate-D-glucuronate glucurono-5-epimerase (EC 5.1.3.17), encoded by GLCE.
- heparan sulfate, precursor 11 + 2 PAPS → 2 H+ + heparan sulfate, precursor 12 + 2 PAP in the Golgi apparatus. MAR07218 (EC 2.8.2.-), encoded by HS2ST1.
- heparan sulfate, precursor 12 + 3 PAPS → 3 H+ + heparan sulfate, precursor 13 + 3 PAP in the Golgi apparatus. MAR07219 (EC 2.8.2.-), encoded by HS6ST1.
- heparan sulfate, precursor 13 + PAPS → H+ + heparan sulfate, precursor 14 + PAP in the Golgi apparatus. MAR07220 (EC 2.8.2.23), encoded by HS3ST1.
- heparan sulfate, precursor 14 + PAPS → H+ + heparan sulfate, precursor 15 + PAP in the Golgi apparatus. MAR07221 (EC 2.8.2.23, 2.8.2.29), encoded by HS3ST2.
- heparan sulfate, precursor 15 + PAPS → H+ + heparan sulfate proteoglycan + PAP in the Golgi apparatus. MAR07222 (EC 2.8.2.23, 2.8.2.30), encoded by HS3ST1 or HS3ST3B1 or HS3ST3A1.

Genes: XYLT2, XYLT1, B4GALT7, B3GALT6, B3GAT1, B3GAT3, CSGALNACT1, CSGALNACT2, EXTL3, EXTL2, EXT2, EXT1, EXTL1, NDST1, NDST4, NDST3, NDST2, GLCE, HS2ST1, HS6ST1, HS3ST1, HS3ST2, HS3ST3B1, HS3ST3A1, CHST12, CHST11, CHST7, CHPF2, CHPF, CHSY1, DSE, UST, CHST3, CHST15